Cardiolipin Biosynthesis CL(a-13:0/i-20:0/i-24:0/i-19:0) (SMP0048151, PW049057)

Organism: Homo sapiens
Category: Disease

Description
Cardiolipin (CL) is an important component of the inner mitochondrial membrane where it constitutes about 20% of the total lipid composition. It is essential for the optimal function of numerous enzymes that are involved in mitochondrial energy metabolism. (Wikipedia) Cardiolipin biosynthesis occurs mainly in the mitochondria, but there also exists an alternative synthesis route for CDP-diacylglycerol that takes place in the endoplasmic reticulum. This second route may supplement this pathway. All membrane-localized enzymes are coloured dark green in the image. First, dihydroxyacetone phosphate (or glycerone phosphate) from glycolysis is used by the cytosolic enzyme glycerol-3-phosphate dehydrogenase [NAD(+)] to synthesize sn-glycerol 3-phosphate. Second, the mitochondrial outer membrane enzyme glycerol-3-phosphate acyltransferase esterifies an acyl-group to the sn-1 position of sn-glycerol 3-phosphate to form 1-acyl-sn-glycerol 3-phosphate (lysophosphatidic acid or LPA). Third, the enzyme 1-acyl-sn-glycerol-3-phosphate acyltransferase converts LPA into phosphatidic acid (PA or 1,2-diacyl-sn-glycerol 3-phosphate) by esterifying an acyl-group to the sn-2 position of the glycerol backbone. PA is then transferred to the inner mitochondrial membrane to continue cardiolipin synthesis. Fourth, magnesium-dependent phosphatidate cytidylyltransferase catalyzes the conversion of PA into CDP-diacylglycerol. Fifth, CDP-diacylglycerol--glycerol-3-phosphate 3-phosphatidyltransferase synthesizes phosphatidylglycerophosphate (PGP). Sixth, phosphatidylglycerophosphatase and protein-tyrosine phosphatase dephosphorylates PGP to form phosphatidylglycerol (PG). Last, cardiolipin synthase catalyzes the synthesis of cardiolipin by transferring a phosphatidyl group from a second CDP-diacylglycerol to PG. It requires a divalent metal cation cofactor. Newly synthesized cardiolipins undergo remodeling, a process carried out by the enzyme tafazzin. A mutated tafazzin gene disrupts this post-synthetic remodeling and causes Barth syndrome (BTHS), an X-linked human disease (PMID: 16973164). BTHS patients seem to lack acyl specificity and consequently, many potential cardiolipin species can exist (PMID: 16226238).

Reactions and transport
1. NADH + Dihydroxyacetone phosphate + Hydrogen Ion => NAD + Glycerol 3-phosphate; catalysed by Glycerol-3-phosphate dehydrogenase [NAD(+)], cytoplasmic (GPD1)
2. Anteisotridecanoyl-CoA + Glycerol 3-phosphate => Coenzyme A + LPA(a-13:0/0:0); catalysed by Glycerol-3-phosphate acyltransferase 1, mitochondrial (GPAM)
3. LPA(a-13:0/0:0) + Isoeicosanoyl-CoA => Coenzyme A + PA(a-13:0/i-20:0); catalysed by 1-acyl-sn-glycerol-3-phosphate acyltransferase epsilon (AGPAT5)
4. Cytidine triphosphate + PA(a-13:0/i-20:0) => CDP-DG(a-13:0/i-20:0) + Pyrophosphate; catalysed by Phosphatidate cytidylyltransferase 2 (CDS2); EC 2.7.7.41
5. CDP-DG(a-13:0/i-20:0) + Glycerol 3-phosphate => Cytidine monophosphate + PGP(a-13:0/i-20:0); catalysed by CDP-diacylglycerol--glycerol-3-phosphate 3-phosphatidyltransferase, mitochondrial (PGS1); EC 2.7.8.5
6. Water + PGP(a-13:0/i-20:0) => PG(a-13:0/i-20:0) + Phosphate; catalysed by Phosphatidylglycerophosphatase and protein-tyrosine phosphatase 1 (PTPMT1)
7. PG(a-13:0/i-20:0) + CDP-DG(i-24:0/i-19:0) => Cytidine monophosphate + CL(a-13:0/i-20:0/i-24:0/i-19:0); catalysed by Cardiolipin synthase (CRLS1)

Linked pathways
Glycolysis via Dihydroxyacetone phosphate

Proteins
Phosphatidate cytidylyltransferase 2 (CDS2, O95674); Cardiolipin synthase (CRLS1, Q9UJA2); CDP-diacylglycerol--glycerol-3-phosphate 3-phosphatidyltransferase, mitochondrial (PGS1, Q32NB8); Glycerol-3-phosphate acyltransferase 1, mitochondrial (GPAM, Q9HCL2); Glycerol-3-phosphate dehydrogenase [NAD(+)], cytoplasmic (GPD1, P21695); Phosphatidylglycerophosphatase and protein-tyrosine phosphatase 1 (PTPMT1, Q8WUK0); 1-acyl-sn-glycerol-3-phosphate acyltransferase epsilon (AGPAT5, Q9NUQ2)

Metabolites
Anteisotridecanoyl-CoA; CDP-DG(a-13:0/i-20:0); CDP-DG(i-24:0/i-19:0); CL(a-13:0/i-20:0/i-24:0/i-19:0); Coenzyme A; Cytidine monophosphate; Cytidine triphosphate; Dihydroxyacetone phosphate; Glycerol 3-phosphate; Hydrogen Ion; Isoeicosanoyl-CoA; LPA(a-13:0/0:0); NAD; NADH; PA(a-13:0/i-20:0); PG(a-13:0/i-20:0); PGP(a-13:0/i-20:0); Phosphate; Pyrophosphate; Water

References
PMID 16678169, PMID 21173190, PMID 22409430, PMID 18238778, PMID 16460752, PMID 24549054, PMID 7772607, PMID 14702039, PMID 17974005